One subsystem of AGORA 1.03 Bifidobacterium dentium ATCC 27678, a genome-scale metabolic model of Bifidobacterium dentium ATCC 27678: 6 reactions and 3 genes.

reaction | equation | compartment | EC | gene rule | PMID
N-acetylglutamate synthase | Acetyl-CoA + L-glutamate(1-) -> N-acetyl-L-glutamate(2-) + CoA + H+ | cytosol | 2.3.1.1 | 6666666.58910.peg.1671 | -
N-acetyl-g-glutamyl-phosphate reductase | 2-acetamido-5-oxopentanoate + NADP+ + phosphate <-> N-acetyl-L-gamma-glutamyl phosphate(3-) + H+ + NADPH | cytosol | 1.2.1.38 | 6666666.58910.peg.1670 | -
L-Glutamate 5-Semialdehyde Dehydratase (Spontaneous) | L-Glutamate 5-semialdehyde -> 1-Pyrroline-5-carboxylate + H2O + H+ | cytosol | - | - | -
ornithine carbamoyltransferase | Carbamoyl phosphate + Ornithine <-> L-citrulline + H+ + phosphate | cytosol | 2.1.3.3 | 6666666.58910.peg.1674 | -
Ornithine Decarboxylase | H+ + Ornithine -> CO2 + Putrescine | cytosol | 4.1.1.17 | - | -
Spermidine Synthase | S-Adenosylmethioninamine + Putrescine -> 5-Methylthioadenosine + H+ + Spermidine | cytosol | 2.5.1.16 | - | -

Genes: 6666666.58910.peg.1671, 6666666.58910.peg.1670, 6666666.58910.peg.1674

Subsystem: Urea cycle